blankName (saracardoso/Metabolic_Models): Pool reactions
Organism: Homo sapiens
25 reactions and 19 genes.

- 1-acylglycerol-VLDL pool + H2O => glycerol + fatty acid-VLDL pool in the cytosol. MAR00010 (EC 3.1.1.23), encoded by MGLL or ABHD12 or ABHD6. KEGG R01351. Closed in the default model.
- 0.5 fatty acid-chylomicron pool + 0.5 fatty acid-VLDL pool => fatty acid-uptake pool in the extracellular. MAR00011, no gene assigned. Closed in the default model.
- fatty acid-uptake pool => 0.0001 (10Z)-heptadecenoic acid + 0.0001 (11Z,14Z)-eicosadienoic acid + 0.0001 (11Z,14Z,17Z)-eicosatrienoic acid + 0.0001 (13Z)-eicosenoic acid + 0.0001 (13Z)-octadecenoic acid + 0.0001 (13Z,16Z)-docosadienoic acid + 0.0001 (4Z,7Z,10Z,13Z,16Z)-DPA + 0.0001 (6Z,9Z)-octadecadienoic acid + 0.0001 (6Z,9Z,12Z,15Z,18Z)-TPA + 0.0001 (6Z,9Z,12Z,15Z,18Z,21Z)-THA + 0.0001 (7Z)-octadecenoic acid + 0.0001 (7Z)-tetradecenoic acid + 0.0001 (9E)-tetradecenoic acid + 0.0001 (9Z,12Z,15Z,18Z)-TTA + 0.0001 (9Z,12Z,15Z,18Z,21Z)-TPA + 0.0001 10,13,16,19-docosatetraenoic acid + 0.0001 10,13,16-docosatriynoic acid + 0.0001 12,15,18,21-tetracosatetraenoic acid + 0.0001 13,16,19-docosatrienoic acid + 0.0001 7-palmitoleic acid + 0.0001 8,11-eicosadienoic acid + 0.0001 9-eicosenoic acid + 0.0001 9-heptadecylenic acid + 0.0001 adrenic acid + 0.0082 arachidonate + 0.0001 behenic acid + 0.0001 cerotic acid + 0.0001 cis-cetoleic acid + 0.0001 cis-erucic acid + 0.0001 cis-gondoic acid + 0.0001 cis-vaccenic acid + 0.0041 DHA + 0.002 dihomo-gamma-linolenate + 0.0001 DPA + 0.0001 eicosanoate + 0.0001 elaidate + 0.001 EPA + 0.0001 gamma-linolenate + 0.0001 henicosanoic acid + 0.0001 lauric acid + 0.0001 lignocerate + 0.1535 linoleate + 0.0092 linolenate + 0.0001 margaric acid + 0.0001 mead acid + 0.0338 myristic acid + 0.0001 nervonic acid + 0.0001 nonadecylic acid + 0.3837 oleate + 0.0001 omega-3-arachidonic acid + 0.3015 palmitate + 0.0522 palmitolate + 0.0001 pentadecylic acid + 0.0001 physeteric acid + 0.046 stearate + 0.0001 stearidonic acid + 0.0001 tricosanoic acid + 0.0001 tridecylic acid + 0.0001 ximenic acid in the extracellular. MAR00012, no gene assigned. Closed in the default model.
- HDL => 20 cholesterol + 160 cholesterol-ester pool + HDL remnant in the extracellular. MAR00013 (EC 3.1.1.34), encoded by LPL. Closed in the default model.
- LDL => 680 cholesterol + 1515 cholesterol-ester pool + LDL remnant in the extracellular. MAR00014 (EC 3.1.1.34), encoded by LPL. Closed in the default model.
- 2 bile-PC pool + PC-LD pool + PE-LD pool => phospholipids extracellular pool in the extracellular. MAR00477, no gene assigned. Closed in the default model.
- 4(R)-hydroxy-dodec-(6Z)-enoate + CoA => (2E)-dodecenoyl-CoA + H+ + O2 in the mitochondria. MAR01185, no gene assigned.
- 4(S)-hydroxy-dodec-(6Z)-enoate + CoA => (2E)-dodecenoyl-CoA + H+ + O2 in the mitochondria. MAR01227, no gene assigned.
- HDL remnant => 2 apoA1 + 30 H+ + 90 PC-LD pool + 25 PE-LD pool + 30 PS-LD pool + 75 SM pool in the lysosome. MAR05233, no gene assigned. Closed in the default model.
- 2 apoA1 + 20 cholesterol + 160 cholesterol-ester pool + 30 H+ + 90 PC-LD pool + 25 PE-LD pool + 30 PS-LD pool + 75 SM pool => HDL in the endoplasmic reticulum. MAR05234, no gene assigned. Closed in the default model.
- LDL remnant => 25 2-lysolecithin pool + apoB100 + 110 CDP-diacylglycerol-LD-PI pool + 220 H+ + 425 PC-LD pool + 30 PE-LD pool + 160 SM pool in the lysosome. MAR05238, no gene assigned.
- 25 2-lysolecithin pool + apoB100 + 110 CDP-diacylglycerol-LD-PI pool + 680 cholesterol + 1515 cholesterol-ester pool + 220 H+ + 425 PC-LD pool + 30 PE-LD pool + 160 SM pool => LDL in the endoplasmic reticulum. MAR05239, no gene assigned. Closed in the default model.
- VLDL remnant => 165 2-lysolecithin pool + apoB100 + 7 apoE + 500 cholesterol + 1645 cholesterol-ester pool + H+ + 2165 PC-LD pool + 185 PE-LD pool + PI pool + 755 SM pool in the lysosome. MAR05243, no gene assigned.
- cholesterol-ester pool <=> 0.0004 cholesterol-ester-10,13,16,19-docosa + 0.0004 cholesterol-ester-10,13,16-docosa + 0.0004 cholesterol-ester-10-hepta + 0.0004 cholesterol-ester-11,14,17-eico + 0.0004 cholesterol-ester-11,14-eicosa + 0.0004 cholesterol-ester-11-docose + 0.0004 cholesterol-ester-11-eico + 0.0004 cholesterol-ester-12,15,18,21-tetracosa + 0.0004 cholesterol-ester-13,16,19-doco + 0.0004 cholesterol-ester-13,16-docosa + 0.0004 cholesterol-ester-13-docose + 0.0004 cholesterol-ester-13-eicose + 0.0004 cholesterol-ester-13-octade + 0.0004 cholesterol-ester-15-tetra + 0.0278 cholesterol-ester-4,7,10,13,16,19-doco + 0.0038 cholesterol-ester-4,7,10,13,16-docosa + 0.0116 cholesterol-ester-5,8,11,14,17-eico + 0.0004 cholesterol-ester-5,8,11-eico + 0.0004 cholesterol-ester-5-tetra + 0.0004 cholesterol-ester-6,9,12,15,18,21-tetra + 0.0004 cholesterol-ester-6,9,12,15,18-tetraco + 0.0025 cholesterol-ester-6,9,12,15-octa + 0.0004 cholesterol-ester-6,9-octa + 0.0059 cholesterol-ester-7,10,13,16,19-docosa + 0.0014 cholesterol-ester-7,10,13,16-docosa + 0.0004 cholesterol-ester-7-hexa + 0.0004 cholesterol-ester-7-octade + 0.0004 cholesterol-ester-7-tetrade + 0.0115 cholesterol-ester-8,11,14,17-eico + 0.0004 cholesterol-ester-8,11-eico + 0.0004 cholesterol-ester-9,12,15,18,21-tetra + 0.0004 cholesterol-ester-9,12,15,18-tetraco + 0.0004 cholesterol-ester-9-eicose + 0.0004 cholesterol-ester-9-heptade + 0.0004 cholesterol-ester-9-octa + 0.0004 cholesterol-ester-9-tetrade + 0.1083 cholesterol-ester-arach + 0.025 cholesterol-ester-cis-vac + 0.0215 cholesterol-ester-dihomo-gamma + 0.0004 cholesterol-ester-docosa + 0.0004 cholesterol-ester-eico + 0.0029 cholesterol-ester-gamma-lin + 0.0004 cholesterol-ester-heneico + 0.0004 cholesterol-ester-hepta + 0.0004 cholesterol-ester-hexacosa + 0.0004 cholesterol-ester-hexecose + 0.0004 cholesterol-ester-laur + 0.1915 cholesterol-ester-lin + 0.0084 cholesterol-ester-linolen + 0.0133 cholesterol-ester-myrist + 0.0004 cholesterol-ester-nanode + 0.1545 cholesterol-ester-ol + 0.222 cholesterol-ester-palm + 0.0219 cholesterol-ester-palmn + 0.0004 cholesterol-ester-penta + 0.1498 cholesterol-ester-stea + 0.0004 cholesterol-ester-tetraco + 0.0004 cholesterol-ester-trico + 0.0004 cholesterol-ester-tridec in the lysosome. cholesterol-ester pool formation and breakdown, no gene assigned.
- 165 2-lysolecithin pool + apoB100 + 7 apoE + 500 cholesterol + 1645 cholesterol-ester pool + H+ + 2165 PC-LD pool + 185 PE-LD pool + PI pool + 755 SM pool + 10385 TAG-VLDL pool => VLDL in the endoplasmic reticulum. MAR05244, no gene assigned. Closed in the default model.
- chylomicron remnant => 2-lysolecithin pool + apoB48 + apoE + 2 cholesterol + 3 cholesterol-ester pool + 2 H+ + PC-LD pool + PE-LD pool + PI pool + PS-LD pool + SM pool + 90 TAG-chylomicron pool in the lysosome. MAR05247, no gene assigned.
- TAG-extraction => 0.5 TAG-chylomicron pool + 0.5 TAG-VLDL pool in the extracellular. MAR09022, no gene assigned.
- 1-acylglycerol-3P pool <=> 0.0004 1-acylglycerol-3P-10,13,16,19-doco + 0.0004 1-acylglycerol-3P-10,13,16-docosa + 0.0004 1-acylglycerol-3P-10-heptade + 0.0004 1-acylglycerol-3P-11,14,17-eico + 0.0004 1-acylglycerol-3P-11,14-eicosa + 0.0004 1-acylglycerol-3P-11-docose + 0.0004 1-acylglycerol-3P-11-eico + 0.0004 1-acylglycerol-3P-12,15,18,21-tetra + 0.0004 1-acylglycerol-3P-13,16,19-doco + 0.0004 1-acylglycerol-3P-13,16-docosa + 0.0004 1-acylglycerol-3P-13-docose + 0.0004 1-acylglycerol-3P-13-eicose + 0.0004 1-acylglycerol-3P-13-octade + 0.0004 1-acylglycerol-3P-15-tetra + 0.0278 1-acylglycerol-3P-4,7,10,13,16,19-doco + 0.0038 1-acylglycerol-3P-4,7,10,13,16-docosa + 0.0116 1-acylglycerol-3P-5,8,11,14,17-eico + 0.0004 1-acylglycerol-3P-5,8,11-eico + 0.0004 1-acylglycerol-3P-5-tetrade + 0.0004 1-acylglycerol-3P-6,9,12,15,18,21-tetra + 0.0004 1-acylglycerol-3P-6,9,12,15,18-tetraco + 0.0025 1-acylglycerol-3P-6,9,12,15-octa + 0.0004 1-acylglycerol-3P-6,9-octa + 0.0059 1-acylglycerol-3P-7,10,13,16,19-docosa + 0.0014 1-acylglycerol-3P-7,10,13,16-docosa + 0.0004 1-acylglycerol-3P-7-hexade + 0.0004 1-acylglycerol-3P-7-octade + 0.0004 1-acylglycerol-3P-7-tetrade + 0.0115 1-acylglycerol-3P-8,11,14,17-eico + 0.0004 1-acylglycerol-3P-8,11-eico + 0.0004 1-acylglycerol-3P-9,12,15,18,21-tetra + 0.0004 1-acylglycerol-3P-9,12,15,18-tetraco + 0.0004 1-acylglycerol-3P-9-eicose + 0.0004 1-acylglycerol-3P-9-heptade + 0.0004 1-acylglycerol-3P-9-octade + 0.0004 1-acylglycerol-3P-9-tetrade + 0.1083 1-acylglycerol-3P-arach + 0.025 1-acylglycerol-3P-cis-vac + 0.0215 1-acylglycerol-3P-dihomo-gamma + 0.0004 1-acylglycerol-3P-docosa + 0.0004 1-acylglycerol-3P-eico + 0.0029 1-acylglycerol-3P-gamma-lin + 0.0004 1-acylglycerol-3P-heneico + 0.0004 1-acylglycerol-3P-heptade + 0.0004 1-acylglycerol-3P-hexacosa + 0.0004 1-acylglycerol-3P-hexecose + 0.0004 1-acylglycerol-3P-laur + 0.1915 1-acylglycerol-3P-lin + 0.0084 1-acylglycerol-3P-linolen + 0.0133 1-acylglycerol-3P-myrist + 0.0004 1-acylglycerol-3P-nanode + 0.1545 1-acylglycerol-3P-ol + 0.222 1-acylglycerol-3P-palm + 0.0219 1-acylglycerol-3P-palmn + 0.0004 1-acylglycerol-3P-pentade + 0.1498 1-acylglycerol-3P-stea + 0.0004 1-acylglycerol-3P-tetraco + 0.0004 1-acylglycerol-3P-trico + 0.0004 1-acylglycerol-3P-tridec in the cytosol. 1-acylglycerol-3-phosphate pool formation and breakdown, no gene assigned.
- 0.0001 1-acylglycerol-3P-10,13,16,19-doco + 0.0001 1-acylglycerol-3P-10,13,16-docosa + 0.0001 1-acylglycerol-3P-10-heptade + 0.0001 1-acylglycerol-3P-11,14,17-eico + 0.0001 1-acylglycerol-3P-11,14-eicosa + 0.0001 1-acylglycerol-3P-11-docose + 0.0001 1-acylglycerol-3P-11-eico + 0.0001 1-acylglycerol-3P-12,15,18,21-tetra + 0.0001 1-acylglycerol-3P-13,16,19-doco + 0.0001 1-acylglycerol-3P-13,16-docosa + 0.0001 1-acylglycerol-3P-13-docose + 0.0001 1-acylglycerol-3P-13-eicose + 0.0001 1-acylglycerol-3P-13-octade + 0.0001 1-acylglycerol-3P-15-tetra + 0.0081 1-acylglycerol-3P-4,7,10,13,16,19-doco + 0.0016 1-acylglycerol-3P-4,7,10,13,16-docosa + 0.0003 1-acylglycerol-3P-5,8,11,14,17-eico + 0.0001 1-acylglycerol-3P-5,8,11-eico + 0.0001 1-acylglycerol-3P-5-tetrade + 0.0001 1-acylglycerol-3P-6,9,12,15,18,21-tetra + 0.0001 1-acylglycerol-3P-6,9,12,15,18-tetraco + 0.0025 1-acylglycerol-3P-6,9,12,15-octa + 0.0001 1-acylglycerol-3P-6,9-octa + 0.0018 1-acylglycerol-3P-7,10,13,16,19-docosa + 0.0032 1-acylglycerol-3P-7,10,13,16-docosa + 0.0229 1-acylglycerol-3P-7-hexade + 0.0001 1-acylglycerol-3P-7-octade + 0.0001 1-acylglycerol-3P-7-tetrade + 0.0001 1-acylglycerol-3P-8,11,14,17-eico + 0.0001 1-acylglycerol-3P-8,11-eico + 0.0001 1-acylglycerol-3P-9,12,15,18,21-tetra + 0.0001 1-acylglycerol-3P-9,12,15,18-tetraco + 0.0001 1-acylglycerol-3P-9-eicose + 0.0001 1-acylglycerol-3P-9-heptade + 0.0001 1-acylglycerol-3P-9-octade + 0.0001 1-acylglycerol-3P-9-tetrade + 0.0521 1-acylglycerol-3P-arach + 0.0217 1-acylglycerol-3P-cis-vac + 0.0023 1-acylglycerol-3P-dihomo-gamma + 0.0001 1-acylglycerol-3P-docosa + 0.0001 1-acylglycerol-3P-eico + 0.003 1-acylglycerol-3P-gamma-lin + 0.0001 1-acylglycerol-3P-heneico + 0.0001 1-acylglycerol-3P-heptade + 0.0001 1-acylglycerol-3P-hexacosa + 0.0001 1-acylglycerol-3P-hexecose + 0.0001 1-acylglycerol-3P-laur + 0.281 1-acylglycerol-3P-lin + 0.0119 1-acylglycerol-3P-linolen + 0.0024 1-acylglycerol-3P-myrist + 0.0001 1-acylglycerol-3P-nanode + 0.4226 1-acylglycerol-3P-ol + 0.12 1-acylglycerol-3P-palm + 0.0001 1-acylglycerol-3P-palmn + 0.0001 1-acylglycerol-3P-pentade + 0.0384 1-acylglycerol-3P-stea + 0.0001 1-acylglycerol-3P-tetraco + 0.0001 1-acylglycerol-3P-trico + 0.0001 1-acylglycerol-3P-tridec => 1-acylglycerol-3P-bile-PC pool in the cytosol. MAR00561, no gene assigned. PMID 3111757.
- acyl-CoA pool => 0.0004 (10Z)-heptadecenoyl-CoA + 0.0004 (11Z)-docosenoyl-CoA + 0.0004 (11Z)-eicosenoyl-CoA + 0.0004 (11Z,14Z)-eicosadienoyl-CoA + 0.0004 (11Z,14Z,17Z)-eicosatrienoyl-CoA + 0.0004 (13Z)-docosenoyl-CoA + 0.0004 (13Z)-eicosenoyl-CoA + 0.0004 (13Z)-octadecenoyl-CoA + 0.0004 (13Z,16Z)-docosadienoyl-CoA + 0.0004 (15Z)-tetracosenoyl-CoA + 0.0038 (4Z,7Z,10Z,13Z,16Z)-docosapentaenoyl-CoA + 0.0278 (4Z,7Z,10Z,13Z,16Z,19Z)-docosahexaenoyl-CoA + 0.0004 (5Z,8Z,11Z)-eicosatrienoyl-CoA + 0.0116 (5Z,8Z,11Z,14Z,17Z)-eicosapentaenoyl-CoA + 0.0004 (6Z,9Z)-octadecadienoyl-CoA + 0.0025 (6Z,9Z,12Z,15Z)-octadecatetraenoyl-CoA + 0.0004 (6Z,9Z,12Z,15Z,18Z)-tetracosapentaenoyl-CoA + 0.0004 (6Z,9Z,12Z,15Z,18Z,21Z)-tetracosahexaenoyl-CoA + 0.0004 (7Z)-octadecenoyl-CoA + 0.0004 (7Z)-tetradecenoyl-CoA + 0.0014 (7Z,10Z,13Z,16Z)-docosatetraenoyl-CoA + 0.0059 (7Z,10Z,13Z,16Z,19Z)-docosapentaenoyl-CoA + 0.0004 (8Z,11Z)-eicosadienoyl-CoA + 0.0115 (8Z,11Z,14Z,17Z)-eicosatetraenoyl-CoA + 0.0004 (9E)-octadecenoyl-CoA + 0.0004 (9E)-tetradecenoyl-CoA + 0.0004 (9Z,12Z,15Z,18Z)-tetracosatetraenoyl-CoA + 0.0004 (9Z,12Z,15Z,18Z,21Z)-tetracosapentaenoyl-CoA + 0.0004 10,13,16,19-docosatetraenoyl-CoA + 0.0004 10,13,16-docosatrienoyl-CoA + 0.0004 12,15,18,21-tetracosatetraenoyl-CoA + 0.0004 13,16,19-docosatrienoyl-CoA + 0.0004 5-tetradecenoyl-CoA + 0.0004 7-hexadecenoyl-CoA + 0.0004 9-eicosenoyl-CoA + 0.0004 9-heptadecenoyl-CoA + 0.1083 arachidonyl-CoA + 0.025 cis-vaccenoyl-CoA + 0.0215 dihomo-gamma-linolenoyl-CoA + 0.0004 docosanoyl-CoA + 0.0004 eicosanoyl-CoA + 0.0029 gamma-linolenoyl-CoA + 0.0004 heneicosanoyl-CoA + 0.0004 heptadecanoyl-CoA + 0.0004 hexacosanoyl-CoA + 0.0004 hexacosenoyl-CoA + 0.0004 lauroyl-CoA + 0.0084 linolenoyl-CoA + 0.1915 linoleoyl-CoA + 0.0133 myristoyl-CoA + 0.0004 nonadecanoyl-CoA + 0.1545 oleoyl-CoA + 0.0219 palmitoleoyl-CoA + 0.222 palmitoyl-CoA + 0.0004 pentadecanoyl-CoA + 0.1498 stearoyl-CoA + 0.0004 tetracosanoyl-CoA + 0.0004 tricosanoyl-CoA + 0.0004 tridecanoyl-CoA in the cytosol. acyl-CoA pool formation and breakdown, no gene assigned. Closed in the default model.
- 0.0001 (10Z)-heptadecenoyl-CoA + 0.0001 (11Z)-docosenoyl-CoA + 0.0001 (11Z)-eicosenoyl-CoA + 0.0001 (11Z,14Z)-eicosadienoyl-CoA + 0.0001 (11Z,14Z,17Z)-eicosatrienoyl-CoA + 0.0001 (13Z)-docosenoyl-CoA + 0.0001 (13Z)-eicosenoyl-CoA + 0.0001 (13Z)-octadecenoyl-CoA + 0.0001 (13Z,16Z)-docosadienoyl-CoA + 0.0001 (15Z)-tetracosenoyl-CoA + 0.0016 (4Z,7Z,10Z,13Z,16Z)-docosapentaenoyl-CoA + 0.0081 (4Z,7Z,10Z,13Z,16Z,19Z)-docosahexaenoyl-CoA + 0.0001 (5Z,8Z,11Z)-eicosatrienoyl-CoA + 0.0003 (5Z,8Z,11Z,14Z,17Z)-eicosapentaenoyl-CoA + 0.0001 (6Z,9Z)-octadecadienoyl-CoA + 0.0025 (6Z,9Z,12Z,15Z)-octadecatetraenoyl-CoA + 0.0001 (6Z,9Z,12Z,15Z,18Z)-tetracosapentaenoyl-CoA + 0.0001 (6Z,9Z,12Z,15Z,18Z,21Z)-tetracosahexaenoyl-CoA + 0.0001 (7Z)-octadecenoyl-CoA + 0.0001 (7Z)-tetradecenoyl-CoA + 0.0032 (7Z,10Z,13Z,16Z)-docosatetraenoyl-CoA + 0.0018 (7Z,10Z,13Z,16Z,19Z)-docosapentaenoyl-CoA + 0.0001 (8Z,11Z)-eicosadienoyl-CoA + 0.0001 (8Z,11Z,14Z,17Z)-eicosatetraenoyl-CoA + 0.0001 (9E)-octadecenoyl-CoA + 0.0001 (9E)-tetradecenoyl-CoA + 0.0001 (9Z,12Z,15Z,18Z)-tetracosatetraenoyl-CoA + 0.0001 (9Z,12Z,15Z,18Z,21Z)-tetracosapentaenoyl-CoA + 0.0001 10,13,16,19-docosatetraenoyl-CoA + 0.0001 10,13,16-docosatrienoyl-CoA + 0.0001 12,15,18,21-tetracosatetraenoyl-CoA + 0.0001 13,16,19-docosatrienoyl-CoA + 0.0001 5-tetradecenoyl-CoA + 0.0229 7-hexadecenoyl-CoA + 0.0001 9-eicosenoyl-CoA + 0.0001 9-heptadecenoyl-CoA + 0.0521 arachidonyl-CoA + 0.0217 cis-vaccenoyl-CoA + 0.0023 dihomo-gamma-linolenoyl-CoA + 0.0001 docosanoyl-CoA + 0.0001 eicosanoyl-CoA + 0.003 gamma-linolenoyl-CoA + 0.0001 heneicosanoyl-CoA + 0.0001 heptadecanoyl-CoA + 0.0001 hexacosanoyl-CoA + 0.0001 hexacosenoyl-CoA + 0.0001 lauroyl-CoA + 0.0119 linolenoyl-CoA + 0.281 linoleoyl-CoA + 0.0024 myristoyl-CoA + 0.0001 nonadecanoyl-CoA + 0.4226 oleoyl-CoA + 0.0001 palmitoleoyl-CoA + 0.12 palmitoyl-CoA + 0.0001 pentadecanoyl-CoA + 0.0384 stearoyl-CoA + 0.0001 tetracosanoyl-CoA + 0.0001 tricosanoyl-CoA + 0.0001 tridecanoyl-CoA => acyl-CoA-bile-PC pool in the cytosol. MAR00553, no gene assigned. PMID 3111757.
- cholesterol-ester pool <=> 0.0004 cholesterol-ester-10,13,16,19-docosa + 0.0004 cholesterol-ester-10,13,16-docosa + 0.0004 cholesterol-ester-10-hepta + 0.0004 cholesterol-ester-11,14,17-eico + 0.0004 cholesterol-ester-11,14-eicosa + 0.0004 cholesterol-ester-11-docose + 0.0004 cholesterol-ester-11-eico + 0.0004 cholesterol-ester-12,15,18,21-tetracosa + 0.0004 cholesterol-ester-13,16,19-doco + 0.0004 cholesterol-ester-13,16-docosa + 0.0004 cholesterol-ester-13-docose + 0.0004 cholesterol-ester-13-eicose + 0.0004 cholesterol-ester-13-octade + 0.0004 cholesterol-ester-15-tetra + 0.0278 cholesterol-ester-4,7,10,13,16,19-doco + 0.0038 cholesterol-ester-4,7,10,13,16-docosa + 0.0116 cholesterol-ester-5,8,11,14,17-eico + 0.0004 cholesterol-ester-5,8,11-eico + 0.0004 cholesterol-ester-5-tetra + 0.0004 cholesterol-ester-6,9,12,15,18,21-tetra + 0.0004 cholesterol-ester-6,9,12,15,18-tetraco + 0.0025 cholesterol-ester-6,9,12,15-octa + 0.0004 cholesterol-ester-6,9-octa + 0.0059 cholesterol-ester-7,10,13,16,19-docosa + 0.0014 cholesterol-ester-7,10,13,16-docosa + 0.0004 cholesterol-ester-7-hexa + 0.0004 cholesterol-ester-7-octade + 0.0004 cholesterol-ester-7-tetrade + 0.0115 cholesterol-ester-8,11,14,17-eico + 0.0004 cholesterol-ester-8,11-eico + 0.0004 cholesterol-ester-9,12,15,18,21-tetra + 0.0004 cholesterol-ester-9,12,15,18-tetraco + 0.0004 cholesterol-ester-9-eicose + 0.0004 cholesterol-ester-9-heptade + 0.0004 cholesterol-ester-9-octa + 0.0004 cholesterol-ester-9-tetrade + 0.1083 cholesterol-ester-arach + 0.025 cholesterol-ester-cis-vac + 0.0215 cholesterol-ester-dihomo-gamma + 0.0004 cholesterol-ester-docosa + 0.0004 cholesterol-ester-eico + 0.0029 cholesterol-ester-gamma-lin + 0.0004 cholesterol-ester-heneico + 0.0004 cholesterol-ester-hepta + 0.0004 cholesterol-ester-hexacosa + 0.0004 cholesterol-ester-hexecose + 0.0004 cholesterol-ester-laur + 0.1915 cholesterol-ester-lin + 0.0084 cholesterol-ester-linolen + 0.0133 cholesterol-ester-myrist + 0.0004 cholesterol-ester-nanode + 0.1545 cholesterol-ester-ol + 0.222 cholesterol-ester-palm + 0.0219 cholesterol-ester-palmn + 0.0004 cholesterol-ester-penta + 0.1498 cholesterol-ester-stea + 0.0004 cholesterol-ester-tetraco + 0.0004 cholesterol-ester-trico + 0.0004 cholesterol-ester-tridec in the endoplasmic reticulum. cholesterol-ester pool formation and breakdown, no gene assigned.
- 0.19 1,2-diacylglycerol-LD-TAG pool + 0.0014 1-acyl-PE pool + 0.0024 1-radyl-2-acyl-sn-glycero-3-phosphocholine + 0.0006 2-lysolecithin pool + 0.005 cholesterol + 0.34 cholesterol-ester pool + 0.0008 O-1-alk-1-enyl-2-acyl-sn-glycero-3-phosphoethanolamine + 0.0092 PC-LD pool + 0.0034 PE-LD pool + 0.0016 PI pool + 0.0002 PS-LD pool + 0.0004 SM pool + 0.44 TAG-LD pool + 0.005 fatty acid pool => lipid droplet in the cytosol. MAR00031, encoded by PLIN3 or FITM1 or PLIN2 or PLIN1 or PLIN4 or BSCL2 or CIDEA or FITM2. Closed in the default model.
- lipid droplet => 0.19 1,2-diacylglycerol-LD-TAG pool + 0.0014 1-acyl-PE pool + 0.0024 1-radyl-2-acyl-sn-glycero-3-phosphocholine + 0.0006 2-lysolecithin pool + 0.005 cholesterol + 0.34 cholesterol-ester pool + 0.0008 O-1-alk-1-enyl-2-acyl-sn-glycero-3-phosphoethanolamine + 0.0092 PC-LD pool + 0.0034 PE-LD pool + 0.0016 PI pool + 0.0002 PS-LD pool + 0.0004 SM pool + 0.44 TAG-LD pool + 0.005 fatty acid pool in the cytosol. MAR00032, encoded by PRKACA or PRKACB or PRKACG or FABP4 or PPP1CA or PPP1CC or PPP1CB. Closed in the default model.
- fatty acid pool => 0.0004 (10Z)-heptadecenoic acid + 0.0004 (11Z,14Z)-eicosadienoic acid + 0.0004 (11Z,14Z,17Z)-eicosatrienoic acid + 0.0004 (13Z)-eicosenoic acid + 0.0004 (13Z)-octadecenoic acid + 0.0004 (13Z,16Z)-docosadienoic acid + 0.0038 (4Z,7Z,10Z,13Z,16Z)-DPA + 0.0004 (6Z,9Z)-octadecadienoic acid + 0.0004 (6Z,9Z,12Z,15Z,18Z)-TPA + 0.0004 (6Z,9Z,12Z,15Z,18Z,21Z)-THA + 0.0004 (7Z)-octadecenoic acid + 0.0004 (7Z)-tetradecenoic acid + 0.0004 (9E)-tetradecenoic acid + 0.0004 (9Z,12Z,15Z,18Z)-TTA + 0.0004 (9Z,12Z,15Z,18Z,21Z)-TPA + 0.0004 10,13,16,19-docosatetraenoic acid + 0.0004 10,13,16-docosatriynoic acid + 0.0004 12,15,18,21-tetracosatetraenoic acid + 0.0004 13,16,19-docosatrienoic acid + 0.0004 7-palmitoleic acid + 0.0004 8,11-eicosadienoic acid + 0.0004 9-eicosenoic acid + 0.0004 9-heptadecylenic acid + 0.0014 adrenic acid + 0.1083 arachidonate + 0.0004 behenic acid + 0.0004 cerotic acid + 0.0004 cis-cetoleic acid + 0.0004 cis-erucic acid + 0.0004 cis-gondoic acid + 0.025 cis-vaccenic acid + 0.0278 DHA + 0.0215 dihomo-gamma-linolenate + 0.0059 DPA + 0.0004 eicosanoate + 0.0004 elaidate + 0.0116 EPA + 0.0029 gamma-linolenate + 0.0004 henicosanoic acid + 0.0004 lauric acid + 0.0004 lignocerate + 0.1915 linoleate + 0.0084 linolenate + 0.0004 margaric acid + 0.0004 mead acid + 0.0133 myristic acid + 0.0004 nervonic acid + 0.0004 nonadecylic acid + 0.1545 oleate + 0.0115 omega-3-arachidonic acid + 0.222 palmitate + 0.0219 palmitolate + 0.0004 pentadecylic acid + 0.0004 physeteric acid + 0.1498 stearate + 0.0025 stearidonic acid + 0.0004 tricosanoic acid + 0.0004 tridecylic acid + 0.0004 ximenic acid in the cytosol. Fatty acid pool formation and breakdown, no gene assigned. Closed in the default model.